One subsystem of Path2Models BMID000000141574, a genome-scale metabolic model of Bacillus megaterium (strain DSM 319): 13 reactions and 23 genes.
The model assigns no subsystems; reactions are grouped by the KEGG pathway of their KEGG reaction, so a group may be only a fragment of its pathway. Arrows are two-way because the pipeline did not curate directions.

reaction | equation | compartment | EC | gene rule | PMID
D-Ribulose-5-phosphate 3-epimerase | D-xylulose 5-phosphate(2-) ⇌ D-ribulose 5-phosphate(2-) | intracellular | 5.1.3.1 | BMD_4220 or MetaCyc_GIVX_4220_MONOMER | -
L-Arabinose aldose-ketose-isomerase | L-arabinopyranose ⇌ L-Ribulose | intracellular | 5.3.1.4 | BMD_3530 | -
L-ribulose-5-phosphate 4-epimerase | D-xylulose 5-phosphate(2-) ⇌ L-ribulose 5-phosphate(2-) | intracellular | 5.1.3.4 | BMD_3531 or MetaCyc_GIVX_3531_MONOMER | -
ATP:D-xylulose 5-phosphotransferase | H(+) + D-xylulose 5-phosphate(2-) + ADP ⇌ ATP + D-Xylulose | intracellular | 2.7.1.17 | BMD_1859 | -
D-xylose aldose-ketose-isomerase | D-xylose ⇌ D-Xylulose | intracellular | 5.3.1.5 | BMD_1858 | -
UTP:alpha-D-glucose-1-phosphate uridylyltransferase | H(+) + diphosphate(3-) + UDP-D-glucose(2-) ⇌ H(+) + UTP (3-) + alpha-D-glucose 1-phosphate(2-) | intracellular | 2.7.7.9 | BMD_1126 or BMD_2073 or BMD_5117 or MetaCyc_GIVX_1114_MONOMER or MetaCyc_GIVX_1126_MONOMER or MetaCyc_GIVX_1482_MONOMER or MetaCyc_GIVX_2073_MONOMER or MetaCyc_GIVX_5117_MONOMER | -
D-glucuronate aldose-ketose-isomerase | D-glucopyranuronate ⇌ D-fructuronate | intracellular | 5.3.1.12 | BMD_3425 | -
D-Galacturonate aldose-ketose-isomerase | D-Tagaturonate ⇌ alpha-D-galacturonate | intracellular | 5.3.1.12 | BMD_3425 | -
2,5-dioxopentanoate:NADP+ 5-oxidoreductase | H2O + NADP(+) + 2,5-dioxopentanoate ⇌ 2 H(+) + 2-oxoglutarate + NADPH | intracellular | 1.2.1.-, 1.2.1.26, 1.2.1.3 | BMD_1546 or BMD_2096 or BMD_2336 or BMD_3376 | -
UDP-glucose:NAD+ 6-oxidoreductase | H2O + UDP-D-glucose(2-) + 2 NAD(+) ⇌ 3 H(+) + 2 NADH(2-) + UDP-alpha-D-glucuronate(3-) | intracellular | 1.1.1.22 | BMD_1122 or MetaCyc_GIVX_1122_MONOMER | -
2-Dehydro-3-deoxy-D-gluconate:NAD+ 5-oxidoreductase | H(+) + NADH(2-) + 3-deoxy-D-glycero-hexo-2,5-diulosonate ⇌ 2-dehydro-3-deoxy-D-gluconate + NAD(+) | intracellular | 1.1.1.125, 1.1.1.127 | BMD_2852 | -
D-altronate hydro-lyase (2-dehydro-3-deoxy-D-gluconate-forming) | H2O + 2-dehydro-3-deoxy-D-gluconate ⇌ D-altronate | intracellular | 4.2.1.7 | - | -
D-mannonate hydro-lyase | H2O + 2-dehydro-3-deoxy-D-gluconate ⇌ D-mannonate | intracellular | 4.2.1.8 | - | -

Genes: BMD_4220, MetaCyc_GIVX_4220_MONOMER, BMD_3530, BMD_3531, MetaCyc_GIVX_3531_MONOMER, BMD_1859, BMD_1858, BMD_1126, BMD_2073, BMD_5117, MetaCyc_GIVX_1114_MONOMER, MetaCyc_GIVX_1126_MONOMER, MetaCyc_GIVX_1482_MONOMER, MetaCyc_GIVX_2073_MONOMER, MetaCyc_GIVX_5117_MONOMER, BMD_1122, MetaCyc_GIVX_1122_MONOMER, BMD_3425, BMD_2852, BMD_1546, BMD_2096, BMD_2336, BMD_3376

Subsystem: Pentose and glucuronate interconversions